beta-Alanine metabolism in Ruminococcus sp. CAG:177 (metagenomic species pangenome msp_0105)
Subsystem of Gut microbiome atlas model msp_0105, a genome-scale metabolic model of Ruminococcus sp. CAG:177 (metagenomic species pangenome msp_0105). It holds 3 reactions.
The model file names no subsystems; reactions are grouped by the subsystem or pathway that their identifiers have in BiGG, VMH, KEGG or MetaCyc, so a group may be only a fragment of its pathway.

- L-Aspartate + H+ -> CO2 + beta-Alanine in the cytosol. L-Aspartate 1-carboxy-lyase (EC 4.1.1.11, 4.1.1.15), no gene assigned.
- ATP + beta-Alanine + Pantoate -> PPi + AMP + PAN in the cytosol. (R)-Pantoate:beta-alanine ligase (AMP-forming) (EC 6.3.2.1), no gene assigned.
- H2O + NAD + 3-Aminopropanal -> NADH + 2 H+ + beta-Alanine in the cytosol. beta-Aminopropion aldehyde:NAD+ oxidoreductase (EC 1.2.1.3), no gene assigned.